bin_013 (David-Lee86/min-com-choc): L-phenylalanine degradation II (anaerobic)
Organism: an organism or community that the file does not name
3 reactions and 8 genes.

reaction | equation | compartment | EC | gene rule | PMID
RXN-10814: L-aspartate:2-oxoglutarate aminotransferase | L-phenylalanine + 2-oxoglutarate <-> 3-phenyl-2-oxopropanoate + L-glutamate | cytosol | - | (bin_013_contig59_14612_14950_-) or (bin_013_contig59_13735_14067_-) or (bin_013_contig47_17113_17901_-) or (bin_013_contig59_14058_14393_-) or (bin_013_contig62_132983_133831_-) or (bin_013_contig32_88532_89740_-) or (bin_013_contig62_133852_134172_-) or (bin_013_contig47_16685_17116_-) | -
PHENYLPYRUVATE-DECARBOXYLASE-RXN: Phenylpyruvate carboxy-lyase | 3-phenyl-2-oxopropanoate + H+ -> phenylacetaldehyde + CO2 | cytosol | - | - | -
PHENDEHYD-RXN: Phenylacetaldehyde:NAD+ oxidoreductase | phenylacetaldehyde + H2O + NAD+ -> phenylacetate + NADH + 2 H+ | cytosol | - | - | -